output_pathwaytools_HS (PaulineGHG/aucomana): anaerobic energy metabolism (invertebrates, mitochondrial)
Organism: an organism or community that the file does not name
6 reactions and 10 genes.

- (S)-malate + NAD+ => pyruvate + CO2 + NADH in the cytosol. malate dehydrogenase (oxaloacetate-decarboxylating), encoded by CP000802_1_1557.
- pyruvate + CoA + NAD+ => acetyl-CoA + CO2 + NADH in the cytosol. pyruvate dehydrogenase (cytochrome), encoded by CP000802_1_0972.
- (S)-malate <=> H2O + fumarate in the cytosol. fumarate hydratase, encoded by (CP000802_1_1678) or (CP000802_1_4362) or (CP000802_1_1679).
- a rhodoquinol + fumarate => a rhodoquinone + succinate in the cytosol. fumarate reductase, encoded by (CP000802_1_4397) or (CP000802_1_4394).
- succinate + CoA + ATP <=> succinyl-CoA + ADP + phosphate in the cytosol. succinate-CoA ligase, encoded by (CP000802_1_0774) or (CP000802_1_0773).
- (R)-methylmalonyl-CoA <=> succinyl-CoA in the cytosol. methylmalonyl-CoA mutase, encoded by CP000802_1_3072.

Genes: CP000802_1_1557, CP000802_1_1678, CP000802_1_4362, CP000802_1_1679, CP000802_1_3072, CP000802_1_0972, CP000802_1_4397, CP000802_1_4394, CP000802_1_0774, CP000802_1_0773